Carbapenem biosynthesis - Bacillus sp. SD-4
KEGG pathway basd00332
Organism: Bacillus sp. SD-4 (Prokaryotes > Bacteria > Bacilli > Bacillus)
Genes are placed on KEGG's reference pathway by orthology. The organism may not use every step.
Class: Metabolism > Biosynthesis of other secondary metabolites

Reactions
  L-Glutamate => L-Glutamyl 5-phosphate. ATP + L-Glutamate <=> ADP + L-Glutamyl 5-phosphate (R00239, EC 2.7.2.11). Catalysed by glutamate 5-kinase: proB (LCG60_07950).
  L-Glutamyl 5-phosphate => L-Glutamate 5-semialdehyde. L-Glutamate 5-semialdehyde + Orthophosphate + NADP+ <=> L-Glutamyl 5-phosphate + NADPH + H+ (R03313, EC 1.2.1.41). Catalysed by glutamate-5-semialdehyde dehydrogenase: proA (LCG60_07955).
